One subsystem of Bradyrhizobium japonicum (jmcamza/biotech-strains-gems), a genome-scale metabolic model of Bradyrhizobium japonicum: 3 reactions and 4 genes.
The model file names no subsystems; reactions are grouped by the subsystem or pathway that their identifiers have in BiGG, VMH, KEGG or MetaCyc, so a group may be only a fragment of its pathway.

reaction | equation | compartment | EC | gene rule | PMID
Fatty acid  CoA ligase  hexadecanoate | ATP + CoA + Hexadecanoate (n-C16:0) => AMP + Palmitoyl-CoA (n-C16:0CoA) + Diphosphate | cytosol | 6.2.1.3 | WP_014490988.1 or WP_014496628.1 or WP_014498262.1 or WP_028170400.1 | -
Fatty acid  CoA ligase  hexadecenoate | ATP + CoA + Hexadecenoate (n-C16:1) => AMP + Hexadecenoyl-CoA (n-C16:1CoA) + Diphosphate | cytosol | - | WP_014490988.1 or WP_014498262.1 | -
Fatty acid  CoA ligase  octadecenoate | ATP + CoA + Octadecenoate (n-C18:1) => AMP + Octadecenoyl-CoA (n-C18:1CoA) + Diphosphate | cytosol | - | WP_014490988.1 or WP_014498262.1 | -

Subsystem: Fatty acid activation